Nucleotide metabolism - Psychromonas ingrahamii
KEGG pathway pin01232
Organism: Psychromonas ingrahamii (Prokaryotes > Bacteria > other Gammaproteobacteria > Psychromonas)
Derived from the reference map by orthology, which does not show that the pathway is active here.
Class: Pathway map

Deoxyribonucleotide biosynthesis, ADP/GDP/CDP/UDP => dATP/dGTP/dCTP/dUTP (module M00053, complete in this genome)
(1) ADP => dADP. dADP + Thioredoxin disulfide + H2O <=> Thioredoxin + ADP (R02017, EC 1.17.4.1). Catalysed by ribonucleoside-diphosphate reductase alpha chain: Ping_1112; ribonucleoside-diphosphate reductase beta chain: Ping_1109.
(2) dADP <=> dATP. ATP + dADP <=> ADP + dATP (R01137, EC 2.7.4.6). Catalysed by nucleoside-diphosphate kinase: Ping_3326.
(3) New starting compound: GDP => dGDP. dGDP + Thioredoxin disulfide + H2O <=> GDP + Thioredoxin (R02019, EC 1.17.4.1). Catalysed by ribonucleoside-diphosphate reductase alpha chain: Ping_1112; ribonucleoside-diphosphate reductase beta chain: Ping_1109.
(4) dGDP <=> dGTP. ATP + dGDP <=> ADP + dGTP (R01857, EC 2.7.4.6). Catalysed by nucleoside-diphosphate kinase: Ping_3326.
(5) New starting compound: CDP => dCDP. dCDP + Thioredoxin disulfide + H2O <=> Thioredoxin + CDP (R02024, EC 1.17.4.1). Catalysed by ribonucleoside-diphosphate reductase alpha chain: Ping_1112; ribonucleoside-diphosphate reductase beta chain: Ping_1109.
(6) dCDP <=> dCTP. ATP + dCDP <=> ADP + dCTP (R02326, EC 2.7.4.6). Catalysed by nucleoside-diphosphate kinase: Ping_3326.
(7) New starting compound: UDP <=> dUDP. dUDP + Thioredoxin disulfide + H2O <=> Thioredoxin + UDP (R02018, EC 1.17.4.1). Catalysed by ribonucleoside-diphosphate reductase alpha chain: Ping_1112; ribonucleoside-diphosphate reductase beta chain: Ping_1109.
(8) dUDP <=> dUTP. ATP + dUDP <=> ADP + dUTP (R02331, EC 2.7.4.6). Catalysed by nucleoside-diphosphate kinase: Ping_3326.

Pyrimidine deoxyribonucleotide biosynthesis, UDP => dTTP (module M00938, complete in this genome)
(1) UDP <=> dUDP. Reaction R02018 (Ping_1112, Ping_1109), as in step 7 of module M00053.
(2) dUDP <=> dUTP. Reaction R02331 (Ping_3326), as in step 8 of module M00053.
(3) dUTP => dUMP. dUTP + H2O <=> dUMP + Diphosphate (R02100, EC 3.6.1.23). Catalysed by dUTP diphosphatase: Ping_0058.
(4) dUMP => dTMP. dUMP + 5,10-Methylenetetrahydrofolate <=> Dihydrofolate + dTMP (R02101, EC 2.1.1.45). Catalysed by thymidylate synthase: Ping_0506.
(5) dTMP => dTDP. ATP + dTMP <=> ADP + dTDP (R02094, EC 2.7.4.9). Catalysed by dTMP kinase: Ping_1094.
(6) dTDP <=> dTTP. ATP + dTDP <=> ADP + dTTP (R02093, EC 2.7.4.6). Catalysed by nucleoside-diphosphate kinase: Ping_3326.

Guanine ribonucleotide biosynthesis, IMP => GDP,GTP (module M00050, complete in this genome)
(1) IMP => Xanthosine 5'-phosphate. IMP + NAD+ + H2O <=> Xanthosine 5'-phosphate + NADH + H+ (R01130, EC 1.1.1.205). Catalysed by IMP dehydrogenase: Ping_2950.
(2) Xanthosine 5'-phosphate => GMP. ATP + Xanthosine 5'-phosphate + Ammonia <=> AMP + Diphosphate + GMP (R01230, EC 6.3.5.2). Catalysed by GMP synthase (glutamine-hydrolysing): Ping_2949. Alternatively: ATP + Xanthosine 5'-phosphate + L-Glutamine + H2O <=> AMP + Diphosphate + GMP + L-Glutamate (R01231, EC 6.3.5.2). Catalysed by GMP synthase (glutamine-hydrolysing): Ping_2949.
(3) GMP <=> GDP. ATP + GMP <=> ADP + GDP (R00332, EC 2.7.4.8). Catalysed by guanylate kinase: Ping_3623.
(4) GDP <=> GTP. ATP + GDP <=> ADP + GTP (R00330, EC 2.7.4.6). Catalysed by nucleoside-diphosphate kinase: Ping_3326.

Pyrimidine ribonucleotide biosynthesis, UMP => UDP/UTP,CDP/CTP (module M00052, complete in this genome)
(1) UMP <=> UDP. ATP + UMP <=> ADP + UDP (R00158, EC 2.7.4.22). Catalysed by uridylate kinase: Ping_2974.
(2) UDP <=> UTP. ATP + UDP <=> ADP + UTP (R00156, EC 2.7.4.6). Catalysed by nucleoside-diphosphate kinase: Ping_3326.
(3) UTP => CTP. ATP + UTP + Ammonia <=> ADP + Orthophosphate + CTP (R00571, EC 6.3.4.2). Catalysed by CTP synthase: Ping_0668. Alternatively: ATP + UTP + L-Glutamine + H2O <=> ADP + Orthophosphate + CTP + L-Glutamate (R00573, EC 6.3.4.2). Catalysed by CTP synthase: Ping_0668.
(4) CTP <=> CDP. ATP + CDP <=> ADP + CTP (R00570, EC 2.7.4.6). Catalysed by nucleoside-diphosphate kinase: Ping_3326.

Adenine ribonucleotide biosynthesis, IMP => ADP,ATP (module M00049, complete in this genome)
(1) IMP => N6-(1,2-Dicarboxyethyl)-AMP. GTP + IMP + L-Aspartate <=> GDP + Orthophosphate + N6-(1,2-Dicarboxyethyl)-AMP (R01135, EC 6.3.4.4). Catalysed by adenylosuccinate synthase: Ping_3234.
(2) N6-(1,2-Dicarboxyethyl)-AMP => AMP. N6-(1,2-Dicarboxyethyl)-AMP <=> Fumarate + AMP (R01083, EC 4.3.2.2). Catalysed by adenylosuccinate lyase: Ping_0961.
(3) AMP <=> ADP. ATP + AMP <=> 2 ADP (R00127, EC 2.7.4.3). Catalysed by adenylate kinase: Ping_0957.
(4) ADP <=> ATP. ATP + NDP <=> ADP + Nucleoside triphosphate (R00331, EC 2.7.4.6). Catalysed by nucleoside-diphosphate kinase: Ping_3326.

Adenine ribonucleotide degradation, AMP => Urate (module M00958, partly present)
(1) AMP => IMP. Reaction R00181. No gene is listed for this step.
(2) IMP => Inosine. IMP + H2O <=> Inosine + Orthophosphate (R01126, EC 3.1.3.5, 3.1.3.-). Catalysed by 5'/3'-nucleotidase: Ping_0675; 5'-nucleotidase / UDP-sugar diphosphatase: Ping_2695; GMP/IMP 5'-nucleotidase: Ping_0151, Ping_0156.
(3) From the substrate of step 1: AMP => Adenosine. AMP + H2O <=> Adenosine + Orthophosphate (R00183, EC 3.1.3.5). Catalysed by 5'/3'-nucleotidase: Ping_0675; 5'-nucleotidase / UDP-sugar diphosphatase: Ping_2695.
(4) Adenosine => Inosine. Adenosine + H2O <=> Inosine + Ammonia (R01560, EC 3.5.4.4). Catalysed by adenosine deaminase: Ping_1455; purine-nucleoside/S-methyl-5'-thioadenosine phosphorylase / adenosine deaminase: Ping_3264.
(5) Inosine <=> Hypoxanthine. Inosine + Orthophosphate <=> Hypoxanthine + alpha-D-Ribose 1-phosphate (R01863, EC 2.4.2.1). Catalysed by purine-nucleoside phosphorylase: Ping_2864; purine-nucleoside/S-methyl-5'-thioadenosine phosphorylase / adenosine deaminase: Ping_3264; purine/pyrimidine-nucleoside phosphorylase: Ping_3196.
(6) Hypoxanthine => Xanthine. Reaction R01768 or R01769. No gene is listed for this step.
(7) Xanthine => Urate. Reaction R02103 or R02107. No gene is listed for this step.

Guanine ribonucleotide degradation, GMP => Urate (module M00959, partly present)
(1) GMP => Guanosine. GMP + H2O <=> Guanosine + Orthophosphate (R01227, EC 3.1.3.5, 3.1.3.-). Catalysed by 5'/3'-nucleotidase: Ping_0675; 5'-nucleotidase / UDP-sugar diphosphatase: Ping_2695; GMP/IMP 5'-nucleotidase: Ping_0151, Ping_0156.
(2) Guanosine <=> Guanine. Guanosine + Orthophosphate <=> Guanine + alpha-D-Ribose 1-phosphate (R02147, EC 2.4.2.1). Catalysed by purine-nucleoside phosphorylase: Ping_2864; purine-nucleoside/S-methyl-5'-thioadenosine phosphorylase / adenosine deaminase: Ping_3264; purine/pyrimidine-nucleoside phosphorylase: Ping_3196.
(3) Guanine => Xanthine. Reaction R01676. No gene is listed for this step.
(4) Xanthine => Urate. Reaction R02103 or R02107. No gene is listed for this step.

Further reactions
* AMP => Adenine. AMP + H2O <=> Adenine + D-Ribose 5-phosphate (R00182, EC 3.2.2.4). Catalysed by pyrimidine/purine-5'-nucleotide nucleosidase: Ping_2775.
* Adenine <=> AMP. AMP + Diphosphate <=> Adenine + 5-Phospho-alpha-D-ribose 1-diphosphate (R00190, EC 2.4.2.7). Catalysed by adenine phosphoribosyltransferase: Ping_2278.
* Adenine => Hypoxanthine. Adenine + H2O <=> Hypoxanthine + Ammonia (R01244, EC 3.5.4.2). Catalysed by adenine deaminase: Ping_0692.
* dGTP => Deoxyguanosine. dGTP + H2O <=> Deoxyguanosine + Triphosphate (R01856, EC 3.1.5.1). Catalysed by dGTPase: Ping_1412.
* dGMP => Deoxyguanosine. dGMP + H2O <=> Deoxyguanosine + Orthophosphate (R01968, EC 3.1.3.5). Catalysed by 5'/3'-nucleotidase: Ping_0675; 5'-nucleotidase / UDP-sugar diphosphatase: Ping_2695.
* Deoxyguanosine <=> Guanine. Deoxyguanosine + Orthophosphate <=> Guanine + 2-Deoxy-D-ribose 1-phosphate (R01969, EC 2.4.2.1). Catalysed by purine-nucleoside phosphorylase: Ping_2864.
* dGMP <=> dGDP. ATP + dGMP <=> ADP + dGDP (R02090, EC 2.7.4.8). Catalysed by guanylate kinase: Ping_3623.
* CMP => Cytosine. CMP + H2O <=> Cytosine + D-Ribose 5-phosphate (R00510, EC 3.2.2.10). Catalysed by pyrimidine/purine-5'-nucleotide nucleosidase: Ping_2775.
* Uracil => UMP. UMP + Diphosphate <=> Uracil + 5-Phospho-alpha-D-ribose 1-diphosphate (R00966, EC 2.4.2.9). Catalysed by uracil phosphoribosyltransferase: Ping_1628.
* UMP => Uridine. UMP + H2O <=> Uridine + Orthophosphate (R00963, EC 3.1.3.5). Catalysed by 5'/3'-nucleotidase: Ping_0675; 5'-nucleotidase / UDP-sugar diphosphatase: Ping_2695.
* Uridine => UMP. ATP + Uridine <=> ADP + UMP (R00964, EC 2.7.1.48). Catalysed by uridine kinase: Ping_1489.
* UMP => Uracil. UMP + H2O <=> Uracil + D-Ribose 5-phosphate (R12955, EC 3.2.2.10). Catalysed by pyrimidine/purine-5'-nucleotide nucleosidase: Ping_2775.
* Uridine => UMP. GTP + Uridine <=> GDP + UMP (R00968, EC 2.7.1.48). Catalysed by uridine kinase: Ping_1489.
* Uridine <=> Uracil. Uridine + Orthophosphate <=> Uracil + alpha-D-Ribose 1-phosphate (R01876, EC 2.4.2.2, 2.4.2.3). Catalysed by uridine phosphorylase: Ping_2868; purine/pyrimidine-nucleoside phosphorylase: Ping_3196.
* CMP => Cytidine. CMP + H2O <=> Cytidine + Orthophosphate (R00511, EC 3.1.3.5). Catalysed by 5'/3'-nucleotidase: Ping_0675; 5'-nucleotidase / UDP-sugar diphosphatase: Ping_2695.
* Cytidine => CMP. ATP + Cytidine <=> ADP + CMP (R00513, EC 2.7.1.48). Catalysed by uridine kinase: Ping_1489.
* CMP <=> CDP. ATP + CMP <=> ADP + CDP (R00512, EC 2.7.4.25). Catalysed by CMP/dCMP kinase: Ping_3014.
* Cytidine => CMP. GTP + Cytidine <=> GDP + CMP (R00517, EC 2.7.1.48). Catalysed by uridine kinase: Ping_1489.
* Cytidine => Uridine. Cytidine + H2O <=> Uridine + Ammonia (R01878, EC 3.5.4.5). Catalysed by cytidine deaminase: Ping_2867.
* Cytidine <=> Cytosine. Cytidine + Orthophosphate <=> Cytosine + alpha-D-Ribose 1-phosphate (R02296, EC 2.4.2.2). Catalysed by purine/pyrimidine-nucleoside phosphorylase: Ping_3196.
* dUMP => dUDP. ATP + dUMP <=> ADP + dUDP (R02098, EC 2.7.4.9). Catalysed by dTMP kinase: Ping_1094.
* dUMP => Deoxyuridine. dUMP + H2O <=> Deoxyuridine + Orthophosphate (R02102, EC 3.1.3.5). Catalysed by 5'/3'-nucleotidase: Ping_0675; 5'-nucleotidase / UDP-sugar diphosphatase: Ping_2695.
* Deoxyuridine => dUMP. ATP + Deoxyuridine <=> ADP + dUMP (R02099, EC 2.7.1.21). Catalysed by thymidine kinase: Ping_0685.
* dCMP => Deoxycytidine. dCMP + H2O <=> Deoxycytidine + Orthophosphate (R01664, EC 3.1.3.5). Catalysed by 5'/3'-nucleotidase: Ping_0675; 5'-nucleotidase / UDP-sugar diphosphatase: Ping_2695.
* dCMP <=> dCDP. ATP + dCMP <=> ADP + dCDP (R01665, EC 2.7.4.25). Catalysed by CMP/dCMP kinase: Ping_3014.
* Deoxycytidine => Deoxyuridine. Deoxycytidine + H2O <=> Deoxyuridine + Ammonia (R02485, EC 3.5.4.5). Catalysed by cytidine deaminase: Ping_2867.
* dCTP => dUTP. dCTP + H2O <=> dUTP + Ammonia (R02325, EC 3.5.4.13). Catalysed by dCTP deaminase: Ping_0756.
* dTMP => Thymidine. dTMP + H2O <=> Thymidine + Orthophosphate (R01569, EC 3.1.3.5). Catalysed by 5'/3'-nucleotidase: Ping_0675; 5'-nucleotidase / UDP-sugar diphosphatase: Ping_2695.
* Thymidine => dTMP. ATP + Thymidine <=> ADP + dTMP (R01567, EC 2.7.1.21). Catalysed by thymidine kinase: Ping_0685.
* dTMP => Thymine. dTMP + H2O <=> Thymine + 2-Deoxy-D-ribose 1-phosphate (R12956, EC 3.2.2.10). Catalysed by pyrimidine/purine-5'-nucleotide nucleosidase: Ping_2775.
* Thymidine <=> Thymine. Thymidine + Orthophosphate <=> Thymine + 2-Deoxy-D-ribose 1-phosphate (R01570, EC 2.4.2.2, 2.4.2.4). Catalysed by thymidine phosphorylase: Ping_2865; purine/pyrimidine-nucleoside phosphorylase: Ping_3196.
* dTTP => dTMP. dTTP + H2O <=> dTMP + Diphosphate (R11323, EC 3.6.1.9, 3.6.1.-). Catalysed by nucleoside triphosphate diphosphatase: Ping_0665; nucleoside triphosphate pyrophosphatase: Ping_1125.
* Adenosine <=> Adenine. Adenosine + Orthophosphate <=> Adenine + alpha-D-Ribose 1-phosphate (R01561, EC 2.4.2.1). Catalysed by purine-nucleoside phosphorylase: Ping_2864; purine-nucleoside/S-methyl-5'-thioadenosine phosphorylase / adenosine deaminase: Ping_3264; purine/pyrimidine-nucleoside phosphorylase: Ping_3196.
* Xanthosine 5'-phosphate => Xanthosine. Xanthosine 5'-phosphate + H2O <=> Xanthosine + Orthophosphate (R02719, EC 3.1.3.5). Catalysed by 5'/3'-nucleotidase: Ping_0675; 5'-nucleotidase / UDP-sugar diphosphatase: Ping_2695.
* Xanthosine <=> Xanthine. Xanthosine + Orthophosphate <=> Xanthine + alpha-D-Ribose 1-phosphate (R02297, EC 2.4.2.1). Catalysed by purine-nucleoside phosphorylase: Ping_2864; purine/pyrimidine-nucleoside phosphorylase: Ping_3196.
* ATP => AMP. ATP + H2O <=> AMP + Diphosphate (R00087, EC 3.6.1.9). Catalysed by nucleoside triphosphate diphosphatase: Ping_0665.
* ATP => dATP. ATP + Formate <=> dATP + CO2 + H2O (R11634, EC 1.1.98.6). Catalysed by ribonucleoside-triphosphate reductase (formate): Ping_0740.
* GTP => GMP. GTP + H2O <=> GMP + Diphosphate (R00426, EC 3.6.1.9). Catalysed by nucleoside triphosphate diphosphatase: Ping_0665.
* GTP => dGTP. GTP + Formate <=> dGTP + CO2 + H2O (R11633, EC 1.1.98.6). Catalysed by ribonucleoside-triphosphate reductase (formate): Ping_0740.
* UTP => UMP. UTP + H2O <=> UMP + Diphosphate (R00662, EC 3.6.1.9, 3.6.1.-). Catalysed by nucleoside triphosphate diphosphatase: Ping_0665; nucleoside triphosphate pyrophosphatase: Ping_1125; UTP pyrophosphatase: Ping_2061.
* UTP => dUTP. UTP + Formate <=> dUTP + CO2 + H2O (R11635, EC 1.1.98.6). Catalysed by ribonucleoside-triphosphate reductase (formate): Ping_0740.
* CTP => CMP. CTP + H2O <=> CMP + Diphosphate (R00515, EC 3.6.1.9, 3.6.1.-). Catalysed by nucleoside triphosphate diphosphatase: Ping_0665; nucleoside triphosphate pyrophosphatase: Ping_1125.
* CTP => dCTP. CTP + Formate <=> dCTP + CO2 + H2O (R11636, EC 1.1.98.6). Catalysed by ribonucleoside-triphosphate reductase (formate): Ping_0740.
* XTP => Xanthosine 5'-phosphate. XTP + H2O <=> Xanthosine 5'-phosphate + Diphosphate (R02720, EC 3.6.1.66). Catalysed by XTP/dITP diphosphohydrolase: Ping_3045.
* dIDP <=> dITP. ATP + dIDP <=> ADP + dITP (R03530, EC 2.7.4.6). Catalysed by nucleoside-diphosphate kinase: Ping_3326.
* dITP => 2'-Deoxyinosine 5'-phosphate. dITP + H2O <=> 2'-Deoxyinosine 5'-phosphate + Diphosphate (R03531, EC 3.6.1.66). Catalysed by XTP/dITP diphosphohydrolase: Ping_3045.
* 2'-Deoxyinosine 5'-phosphate => Deoxyinosine. 2'-Deoxyinosine 5'-phosphate + H2O <=> Deoxyinosine + Orthophosphate (R12958, EC 3.1.3.5). Catalysed by 5'/3'-nucleotidase: Ping_0675; 5'-nucleotidase / UDP-sugar diphosphatase: Ping_2695.
* Deoxyinosine <=> Hypoxanthine. Deoxyinosine + Orthophosphate <=> Hypoxanthine + 2-Deoxy-D-ribose 1-phosphate (R02748, EC 2.4.2.1). Catalysed by purine-nucleoside phosphorylase: Ping_2864.
* IDP <=> ITP. ATP + IDP <=> ADP + ITP (R00722, EC 2.7.4.6). Catalysed by nucleoside-diphosphate kinase: Ping_3326.
* dAMP <=> dADP. ATP + dAMP <=> ADP + dADP (R01547, EC 2.7.4.3). Catalysed by adenylate kinase: Ping_0957.
* dAMP => Deoxyadenosine. dAMP + H2O <=> Deoxyadenosine + Orthophosphate (R02088, EC 3.1.3.5). Catalysed by 5'/3'-nucleotidase: Ping_0675; 5'-nucleotidase / UDP-sugar diphosphatase: Ping_2695.
* Deoxyadenosine => Deoxyinosine. Deoxyadenosine + H2O <=> Deoxyinosine + Ammonia (R02556, EC 3.5.4.4). Catalysed by adenosine deaminase: Ping_1455.
* Deoxyadenosine <=> Adenine. Deoxyadenosine + Orthophosphate <=> Adenine + 2-Deoxy-D-ribose 1-phosphate (R02557, EC 2.4.2.1). Catalysed by purine-nucleoside phosphorylase: Ping_2864.

Modules complete in this genome
* Adenine ribonucleotide biosynthesis, IMP => ADP,ATP (M00049)
* Guanine ribonucleotide biosynthesis, IMP => GDP,GTP (M00050)
* Pyrimidine ribonucleotide biosynthesis, UMP => UDP/UTP,CDP/CTP (M00052)
* Deoxyribonucleotide biosynthesis, ADP/GDP/CDP/UDP => dATP/dGTP/dCTP/dUTP (M00053)
* Pyrimidine deoxyribonucleotide biosynthesis, UDP => dTTP (M00938)
